Thiamine metabolism in Saccharomyces cerevisiae S288C
Subsystem of The Consensus Genome-Scale Metabolic Model of Yeast (hongzhonglu/digital_cell_course), a genome-scale metabolic model of Saccharomyces cerevisiae S288C. It holds 9 reactions and 6 genes.

1. 4-amino-5-hydroxymethyl-2-methylpyrimidine synthetase
   5'-phosphoribosyl-5-aminoimidazole => 4-amino-5-hydroxymethyl-2-methylpyrimidine + glycolaldehyde + H+ + phosphate  (cytoplasm)
   Genes: THI5
   Note: model.S(601,2491) curated (PR #222)

2. hydroxymethylpyrimidine kinase (ATP), EC 2.7.1.49, 2.7.4.7
   4-amino-5-hydroxymethyl-2-methylpyrimidine + ATP => 4-amino-2-methyl-5-phosphomethylpyrimidine + ADP + H+  (cytoplasm)
   Genes: THI20 or THI21 or THI22

3. phosphomethylpyrimidine kinase, EC 2.7.1.49, 2.7.4.7
   4-amino-2-methyl-5-phosphomethylpyrimidine + ATP => 4-amino-2-methyl-5-diphosphomethylpyrimidine + ADP  (cytoplasm)
   Genes: THI20 or THI21 or THI22
   Evidence: PMID 10383756

4. thiamine-phosphate diphosphorylase, EC 2.5.1.3, 2.7.1.50
   4-amino-2-methyl-5-diphosphomethylpyrimidine + 4-methyl-5-(2-phosphonooxyethyl)thiazole + H+ => diphosphate + TMP  (cytoplasm)
   Genes: THI6

5. thiamine-phosphate kinase
   ATP + TMP => ADP + TDP  (cytoplasm)

6. thiaminase
   H2O + thiamine => 4-amino-5-hydroxymethyl-2-methylpyrimidine + 5-(2-hydroxyethyl)-4-methylthiazole + H+  (cytoplasm)

7. thiazole phosphate synthesis (ribose 5-phosphate)
   H+ + L-cysteine + L-glycine + O-acetyl-L-homoserine + ribose-5-phosphate => 4-methyl-5-(2-phosphonooxyethyl)thiazole + acetate + ammonium + CO2 + gamma-aminobutyrate + 3 H2O + pyruvate  (cytoplasm)

8. thiazole phosphate synthesis (xylulose 5-phosphate)
   D-xylulose 5-phosphate + H+ + L-cysteine + L-glycine + O-acetyl-L-homoserine => 4-methyl-5-(2-phosphonooxyethyl)thiazole + acetate + ammonium + CO2 + gamma-aminobutyrate + 3 H2O + pyruvate  (cytoplasm)

9. farnesyl diphosphatase, EC 3.1.7.6
   farnesyl diphosphate + H2O => diphosphate + farnesol  (cytoplasm)
   Genes: PHO8
   Note: New rxns from databases curation (PR #304)